AGORA2 Bacillus cereus NVH0597 99: Glycerophospholipid metabolism (part 1 of 2)
Organism: Bacillus cereus NVH0597 99
203 reactions and 82 genes.

reaction | equation | compartment | EC | gene rule | PMID
AAGPT: 1-Alkyl-2-acylglycerol: choline phosphotransferase | 1-alkyl 2-acylglycerol + CDPcholine <-> 1-alkyl 2-acylglycerol 3-phosphocholine + CMP + H2O + H+ | cytosol | - | WP_000312655.1 | -
AIHPDCOATA: 14-methyl-hexa-decanoyl-ACP[acyl-carrier-protein] transferase | 14-methyl-hexa-decanoyl-ACP + CoA <-> acyl carrier protein + fa12coa,Anteiso-C17:0 CoA Anteisoheptadecanoyl-CoA | cytosol | 2.3.1.180 | BC059799_RS26970 | -
2MBCOATA: 2-methylbutanoyl-CoA[acyl-carrier-protein] transferase | 2-methylbutanoyl-CoA(4-) + acyl carrier protein <-> 2-methylbutanoyl-ACP,2-methylbutyryl-ACP + CoA | cytosol | 2.3.1.180 | BC059799_RS26970 | -
AIPDCOATA: 12-methyl-tetra-decanoyl-ACP[acyl-carrier-protein] transferase | 12-methyl-tetra-decanoyl-ACP + CoA <-> acyl carrier protein + fa4coa,Anteiso-C15:0 CoA Anteisopentadecanoyl-CoA | cytosol | 2.3.1.180 | BC059799_RS26970 | -
IBCOATA: 2-methylpropionyl-CoA[acyl-carrier-protein] transferase | acyl carrier protein + isobutyryl-CoA(4-) <-> 2-methylpropionyl-ACP,isobutyryl-ACP + CoA | cytosol | 2.3.1.180 | BC059799_RS26970 | -
IHDCOATA: 14-methyl-pentadecanoyl-ACP[acyl-carrier-protein] transferase | 14-methyl-pentadecanoyl-ACP + CoA <-> acyl carrier protein + fa6coa,Iso-C16:0 CoA Isohexadecanoyl-CoA | cytosol | 2.3.1.180 | BC059799_RS26970 | -
IHPDCOATA: 15-methyl-hexa-decanoyl-ACP[acyl-carrier-protein] transferase | 15-methyl-hexa-decanoyl-ACP + CoA <-> acyl carrier protein + fa11coa, Iso-C17:0 CoA Isoheptadecanoyl-CoA | cytosol | 2.3.1.180 | BC059799_RS26970 | -
IPDCOATA: 13-methyl-tetra-decanoyl-ACP[acyl-carrier-protein] transferase | 13-methyl-tetra-decanoyl-ACP + CoA <-> acyl carrier protein + fa3coa,Iso-C15:0 CoA Isopentadecanoyl-CoA | cytosol | 2.3.1.180 | BC059799_RS26970 | -
ITDCOATA: 12-methyl-tridecanoyl-ACP[acyl-carrier-protein] transferase | 12-methyl-tridecanoyl-ACP + CoA <-> acyl carrier protein + fa1coa,Iso-C14:0 CoA Isotetradecanoyl-CoA | cytosol | 2.3.1.180 | BC059799_RS26970 | -
IVCOATA: 3-methylbutanoyl-CoA[acyl-carrier-protein] transferase | acyl carrier protein + Isovaleryl-CoA <-> 3-methylbutanoyl-ACP,isovaleryl-ACP + CoA | cytosol | 2.3.1.180 | BC059799_RS26970 | -
PMTCOATA: hexadecanoyl-ACP[acyl-carrier-protein] transferase | CoA + Palmitoyl-ACP (n-C16:0ACP) <-> acyl carrier protein + Palmitoyl-CoA (n-C16:0CoA) | cytosol | 2.3.1.180 | BC059799_RS26970 | -
STCOATA: stearyl-ACP[acyl-carrier-protein] transferase | CoA + Octadecanoyl-ACP (n-C18:0ACP) <-> acyl carrier protein + Stearoyl-CoA (n-C18:0CoA) | cytosol | 2.3.1.180 | BC059799_RS26970 | -
TDCOATA: tetradecanoyl-ACP[acyl-carrier-protein] transferase | CoA + Myristoyl-ACP (n-C14:0ACP) <-> acyl carrier protein + Tetradecanoyl-CoA (n-C14:0CoA) | cytosol | 2.3.1.180 | BC059799_RS26970 | -
ACOAAGPAT140: myristoyl-1-acylglycerol-3-phosphate O-acyltransferase | 1-tetradecanoyl-sn-glycerol 3-phosphate + Tetradecanoyl-CoA (n-C14:0CoA) -> CoA + 1,2-ditetradecanoyl-sn-glycerol 3-phosphate | cytosol | 2.3.1.51 | BC059799_RS26915 or WP_001991933.1 or BC059799_RS20265 or WP_000277772.1 | -
DASYN140: CDP-diacylglycerol synthetase (n-C14:0) | CTP + H+ + 1,2-ditetradecanoyl-sn-glycerol 3-phosphate -> CDP-1,2-ditetradecanoylglycerol + Diphosphate | cytosol | 2.7.7.41 | BC059799_RS26150 or WP_000813583.1 | -
PGSA140: Phosphatidylglycerol synthase (n-C14:0) | CDP-1,2-ditetradecanoylglycerol + Glycerol 3-phosphate -> CMP + H+ + Phosphatidylglycerophosphate (ditetradecanoyl, n-C14:0) | cytosol | 2.7.8.5 | BC059799_RS06930 or WP_001989549.1 | -
PGPP140: phosphatidylglycerol phosphate phosphatase (n-C14:0) | H2O + Phosphatidylglycerophosphate (ditetradecanoyl, n-C14:0) -> Phosphatidylglycerol (ditetradecanoyl, n-C14:0) + phosphate | cytosol | 3.1.3.27 | WP_000665091.1 or (BC059799_RS22480 or BC059799_RS18065 or BC059799_RS14405) | -
CLPNS140: myristoyl-cardiolipin synthase | 2 Phosphatidylglycerol (ditetradecanoyl, n-C14:0) <-> cardiolipin (tetratetradecanoyl, n-C14:0) + Glycerol | cytosol | 2.7.8.- | BC059799_RS13255 or BC059799_RS19790 or BC059799_RS00160 or WP_002195015.1 or BC059799_RS24415 or BC059799_RS21130 | -
CLPNS160: palmitoyl-cardiolipin synthase | 2 Phosphatidylglycerol (dihexadecanoyl, n-C16:0) <-> cardiolipin (tetrahexadecanoyl, n-C16:0) + Glycerol | cytosol | 2.7.8.- | BC059799_RS21130 or BC059799_RS24415 or BC059799_RS13255 or BC059799_RS19790 or BC059799_RS00160 or WP_002195015.1 | -
CLPNS180: stearoyl-cardiolipin synthase | 2 Phosphatidylglycerol (dioctadecanoyl, n-C18:0) <-> cardiolipin (tetraoctadecanoyl, n-C18:0) + Glycerol | cytosol | 2.7.8.- | BC059799_RS21130 or BC059799_RS24415 or BC059799_RS19790 or BC059799_RS13255 or BC059799_RS00160 or WP_002195015.1 | -
CLPNSAI15: anteisopentadecanoyl-cardiolipin synthase | 2 Phosphatidylglycerol (12-methyl-tetradecanoyl, anteiso-C15) <-> cardiolipin (12-methyl-tetradecanoyl, anteiso-C15) + Glycerol | cytosol | 2.7.8.- | WP_002195015.1 or BC059799_RS00160 or BC059799_RS19790 or BC059799_RS13255 or BC059799_RS24415 or BC059799_RS21130 | -
CLPNSAI17: anteisoheptadecanoyl-cardiolipin synthase | 2 Phosphatidylglycerol (14-methyl-hexadecanoyl, anteiso-C17) <-> cardiolipin (14-methyl-hexadecanoyl, anteiso-C17) + Glycerol | cytosol | 2.7.8.- | BC059799_RS00160 or WP_002195015.1 or BC059799_RS19790 or BC059799_RS13255 or BC059799_RS24415 or BC059799_RS21130 | -
CLPNSI14: isotetradecanoyl-cardiolipin synthase | 2 Phosphatidylglycerol (12-methyltridecanoyl, iso-C14) <-> cardiolipin (12-methyl-tridecanoyl, iso-C14) + Glycerol | cytosol | 2.7.8.- | BC059799_RS19790 or BC059799_RS13255 or BC059799_RS00160 or WP_002195015.1 or BC059799_RS24415 or BC059799_RS21130 | -
CLPNSI15: isopentadecanoyl-cardiolipin synthase | 2 Phosphatidylglycerol (13-methyltetradecanoyl, iso-C15) <-> cardiolipin (13-methyl-tetradecanoyl, iso-C15) + Glycerol | cytosol | 2.7.8.- | BC059799_RS24415 or BC059799_RS21130 or BC059799_RS19790 or BC059799_RS13255 or BC059799_RS00160 or WP_002195015.1 | -
CLPNSI16: isohexadecanoyl-cardiolipin synthase | 2 Phosphatidylglycerol (14-methylpentadecanoyl, iso-C16) <-> cardiolipin (14-methyl-pentadecanoyl, iso-C16) + Glycerol | cytosol | 2.7.8.- | BC059799_RS19790 or BC059799_RS13255 or WP_002195015.1 or BC059799_RS00160 or BC059799_RS21130 or BC059799_RS24415 | -
CLPNSI17: isoheptadecanoyl-cardiolipin synthase | 2 Phosphatidylglycerol (15-methyl-hexadecanoyl, iso-C17) <-> cardiolipin (15-methyl-hexadecanoyl, iso-C17) + Glycerol | cytosol | 2.7.8.- | BC059799_RS21130 or BC059799_RS24415 or BC059799_RS13255 or BC059799_RS19790 or WP_002195015.1 or BC059799_RS00160 | -
GLYK: Glycerol Kinase | ATP + Glycerol -> ADP + Glycerol 3-phosphate + H+ | cytosol | 2.7.1.30 | WP_001988667.1 or BC059799_RS01110 | -
G3PAT120: glycerol-3-phosphate acyltransferase (C12:0) | Dodecanoyl-ACP (n-C12:0ACP) + Glycerol 3-phosphate -> 1-acyl-sn-glycerol 3-phosphate(2-) + acyl carrier protein | cytosol | 2.3.1.15 | (WP_000258977.1 or WP_038356700.1) or (BC059799_RS26965 and BC059799_RS05940) | -
AGPAT120: 1-tetradecanoyl-sn-glycerol 3-phosphate O-acyltransferase (n-C12:0) | 1-acyl-sn-glycerol 3-phosphate(2-) + Dodecanoyl-ACP (n-C12:0ACP) -> acyl carrier protein + 1,2-didodecanoyl-sn-glycerol 3-phosphate | cytosol | 2.3.1.51 | BC059799_RS26915 or WP_001991933.1 or WP_000277772.1 or BC059799_RS20265 | -
DASYN120: CDP-diacylglycerol synthetase (n-C12:0) | CTP + H+ + 1,2-didodecanoyl-sn-glycerol 3-phosphate -> CDP-1,2-didodecanoylglycerol + Diphosphate | cytosol | 2.7.7.41 | WP_000813583.1 or BC059799_RS26150 | -
PGSA120: Phosphatidylglycerol synthase (n-C12:0) | CDP-1,2-didodecanoylglycerol + Glycerol 3-phosphate -> CMP + H+ + Phosphatidylglycerophosphate (didodecanoyl, n-C12:0) | cytosol | 2.7.8.5 | BC059799_RS06930 or WP_001989549.1 | -
PGPP120: phosphatidylglycerol phosphate phosphatase (n-C14:0) | H2O + Phosphatidylglycerophosphate (didodecanoyl, n-C12:0) -> Phosphatidylglycerol (didodecanoyl, n-C12:0) + phosphate | cytosol | 3.1.3.27 | WP_000665091.1 or (BC059799_RS14405 or BC059799_RS18065 or BC059799_RS22480) | -
PSSA120: Phosphatidylserine syntase (n-C12:0) | CDP-1,2-didodecanoylglycerol + L-serine -> CMP + H+ + phosphatidylserine (didodecanoyl, n-C12:0) | cytosol | 2.7.8.8 | WP_000285422.1 or BC059799_RS01435 or BC059799_RS26255 or WP_001988708.1 | -
PSD120: Phosphatidylserine decarboxylase (n-C12:0) | H+ + phosphatidylserine (didodecanoyl, n-C12:0) -> CO2 + phosphatidylethanolamine (didodecanoyl, n-C12:0) | cytosol | 4.1.1.65 | BC059799_RS10225 | -
LPLIPAL1A120: Lysophospholipase L1 (2-acylglycerophosphotidate, n-C12:0) | 1-acyl-sn-glycerol 3-phosphate(2-) + H2O -> laurate + Glycerol 3-phosphate + H+ | cytosol | 3.1.1.5 | BC059799_RS20850 or BC059799_RS22490 | -
G3PAT140: glycerol-3-phosphate acyltransferase (C14:0) | Glycerol 3-phosphate + Myristoyl-ACP (n-C14:0ACP) -> 1-tetradecanoyl-sn-glycerol 3-phosphate + acyl carrier protein | cytosol | 2.3.1.15 | (WP_038356700.1 or WP_000258977.1) or (BC059799_RS05940 and BC059799_RS26965) | -
AGPAT140: 1-tetradecanoyl-sn-glycerol 3-phosphate O-acyltransferase (n-C14:0) | 1-tetradecanoyl-sn-glycerol 3-phosphate + Myristoyl-ACP (n-C14:0ACP) -> acyl carrier protein + 1,2-ditetradecanoyl-sn-glycerol 3-phosphate | cytosol | 2.3.1.51 | BC059799_RS20265 or WP_000277772.1 or WP_001991933.1 or BC059799_RS26915 | -
LPLIPAL1A140: Lysophospholipase L1 (2-acylglycerophosphotidate, n-C14:0) | 1-tetradecanoyl-sn-glycerol 3-phosphate + H2O -> Glycerol 3-phosphate + H+ + tetradecanoate (n-C14:0) | cytosol | 3.1.1.5 | BC059799_RS22490 or BC059799_RS20850 | -
G3PAT141: glycerol-3-phosphate acyltransferase (C14:1) | Glycerol 3-phosphate + cis-tetradec-7-enoyl-[acyl-carrier protein] (n-C14:1) -> 1-tetradec-7-enoyl-sn-glycerol 3-phosphate + acyl carrier protein | cytosol | 2.3.1.15 | (WP_000258977.1 or WP_038356700.1) or (BC059799_RS05940 and BC059799_RS26965) | -
AGPAT141: 1-tetradec-7-enoyl-sn-glycerol 3-phosphate O-acyltransferase (n-C14:1) | 1-tetradec-7-enoyl-sn-glycerol 3-phosphate + cis-tetradec-7-enoyl-[acyl-carrier protein] (n-C14:1) -> acyl carrier protein + 1,2-ditetradec-7-enoyl-sn-glycerol 3-phosphate | cytosol | 2.3.1.51 | BC059799_RS26915 or WP_001991933.1 or WP_000277772.1 or BC059799_RS20265 | -
DASYN141: CDP-diacylglycerol synthetase (n-C14:1) | CTP + H+ + 1,2-ditetradec-7-enoyl-sn-glycerol 3-phosphate -> CDP-1,2-ditetradec-7-enoylglycerol + Diphosphate | cytosol | 2.7.7.41 | WP_000813583.1 or BC059799_RS26150 | -
PGSA141: Phosphatidylglycerol synthase (n-C14:1) | CDP-1,2-ditetradec-7-enoylglycerol + Glycerol 3-phosphate -> CMP + H+ + Phosphatidylglycerophosphate (ditetradec-7-enoyl, n-C14:1) | cytosol | 2.7.8.5 | WP_001989549.1 or BC059799_RS06930 | -
PGPP141: phosphatidylglycerol phosphate phosphatase (n-C14:1) | H2O + Phosphatidylglycerophosphate (ditetradec-7-enoyl, n-C14:1) -> Phosphatidylglycerol (ditetradec-7-enoyl, n-C14:1) + phosphate | cytosol | 3.1.3.27 | WP_000665091.1 or (BC059799_RS18065 or BC059799_RS14405 or BC059799_RS22480) | -
PSSA141: Phosphatidylserine syntase (n-C14:1) | CDP-1,2-ditetradec-7-enoylglycerol + L-serine -> CMP + H+ + phosphatidylserine (ditetradec-7-enoyl, n-C14:1) | cytosol | 2.7.8.8 | WP_000285422.1 or BC059799_RS26255 or BC059799_RS01435 or WP_001988708.1 | -
PSD141: Phosphatidylserine decarboxylase (n-C14:1) | H+ + phosphatidylserine (ditetradec-7-enoyl, n-C14:1) -> CO2 + phosphatidylethanolamine (ditetradec-7-enoyl, n-C14:1) | cytosol | 4.1.1.65 | BC059799_RS10225 | -
LPLIPAL1A141: Lysophospholipase L1 (2-acylglycerophosphotidate, n-C14:1) | 1-tetradec-7-enoyl-sn-glycerol 3-phosphate + H2O -> Glycerol 3-phosphate + H+ + tetradecenoate (n-C14:1) | cytosol | 3.1.1.5 | BC059799_RS20850 or BC059799_RS22490 | -
G3PAT160: glycerol-3-phosphate acyltransferase (C16:0) | Glycerol 3-phosphate + Palmitoyl-ACP (n-C16:0ACP) -> 1-hexadecanoyl-sn-glycerol 3-phosphate + acyl carrier protein | cytosol | 2.3.1.15 | (WP_038356700.1 or WP_000258977.1) or (BC059799_RS26965 and BC059799_RS05940) | -
ACOAAGPAT160: palmitoyl-1-acylglycerol-3-phosphate O-acyltransferase | 1-hexadecanoyl-sn-glycerol 3-phosphate + Palmitoyl-CoA (n-C16:0CoA) -> CoA + 1,2-dihexadecanoyl-sn-glycerol 3-phosphate | cytosol | 2.3.1.51 | WP_000277772.1 or BC059799_RS20265 or WP_001991933.1 or BC059799_RS26915 | -
DASYN160: CDP-diacylglycerol synthetase (n-C16:0) | CTP + H+ + 1,2-dihexadecanoyl-sn-glycerol 3-phosphate -> CDP-1,2-dihexadecanoylglycerol + Diphosphate | cytosol | 2.7.7.41 | WP_000813583.1 or BC059799_RS26150 | -
PGSA160: Phosphatidylglycerol synthase (n-C16:0) | CDP-1,2-dihexadecanoylglycerol + Glycerol 3-phosphate -> CMP + H+ + Phosphatidylglycerophosphate (dihexadecanoyl, n-C16:0) | cytosol | 2.7.8.5 | BC059799_RS06930 or WP_001989549.1 | -
PGPP160: phosphatidylglycerol phosphate phosphatase (n-C16:0) | H2O + Phosphatidylglycerophosphate (dihexadecanoyl, n-C16:0) -> Phosphatidylglycerol (dihexadecanoyl, n-C16:0) + phosphate | cytosol | 3.1.3.27 | WP_000665091.1 or (BC059799_RS22480 or BC059799_RS14405 or BC059799_RS18065) | -
PSSA160: Phosphatidylserine syntase (n-C16:0) | CDP-1,2-dihexadecanoylglycerol + L-serine -> CMP + H+ + phosphatidylserine (dihexadecanoyl, n-C16:0) | cytosol | 2.7.8.8 | BC059799_RS26255 or BC059799_RS01435 or WP_000285422.1 or WP_001988708.1 | -
PSD160: Phosphatidylserine decarboxylase (n-C16:0) | H+ + phosphatidylserine (dihexadecanoyl, n-C16:0) -> CO2 + phosphatidylethanolamine (dihexadecanoyl, n-C16:0) | cytosol | 4.1.1.65 | BC059799_RS10225 | -
AGPAT160: 1-hexadecanoyl-sn-glycerol 3-phosphate O-acyltransferase (n-C16:0) | 1-hexadecanoyl-sn-glycerol 3-phosphate + Palmitoyl-ACP (n-C16:0ACP) -> acyl carrier protein + 1,2-dihexadecanoyl-sn-glycerol 3-phosphate | cytosol | 2.3.1.51 | WP_000277772.1 or BC059799_RS20265 or WP_001991933.1 or BC059799_RS26915 | -
LPLIPAL1A160: Lysophospholipase L1 (2-acylglycerophosphotidate, n-C16:0) | 1-hexadecanoyl-sn-glycerol 3-phosphate + H2O -> Glycerol 3-phosphate + H+ + Hexadecanoate (n-C16:0) | cytosol | 3.1.1.5 | BC059799_RS22490 or BC059799_RS20850 | -
G3PAT161: glycerol-3-phosphate acyltransferase (C16:1) | Glycerol 3-phosphate + cis-hexadec-9-enoyl-[acyl-carrier protein] (n-C16:1) -> 1-hexadec-9-enoyl-sn-glycerol 3-phosphate + acyl carrier protein | cytosol | 2.3.1.15 | (WP_038356700.1 or WP_000258977.1) or (BC059799_RS26965 and BC059799_RS05940) | -
AGPAT161: 1-hexadec-7-enoyl-sn-glycerol 3-phosphate O-acyltransferase (n-C16:1) | 1-hexadec-9-enoyl-sn-glycerol 3-phosphate + cis-hexadec-9-enoyl-[acyl-carrier protein] (n-C16:1) -> acyl carrier protein + 1,2-dihexadec-9-enoyl-sn-glycerol 3-phosphate | cytosol | 2.3.1.51 | BC059799_RS20265 or WP_000277772.1 or WP_001991933.1 or BC059799_RS26915 | -
DASYN161: CDP-diacylglycerol synthetase (n-C16:1) | CTP + H+ + 1,2-dihexadec-9-enoyl-sn-glycerol 3-phosphate -> CDP-1,2-dihexadec-9-enoylglycerol + Diphosphate | cytosol | 2.7.7.41 | BC059799_RS26150 or WP_000813583.1 | -
PGSA161: Phosphatidylglycerol synthase (n-C16:1) | CDP-1,2-dihexadec-9-enoylglycerol + Glycerol 3-phosphate -> CMP + H+ + Phosphatidylglycerophosphate (dihexadec-9-enoyl, n-C16:1) | cytosol | 2.7.8.5 | WP_001989549.1 or BC059799_RS06930 | -
PGPP161: phosphatidylglycerol phosphate phosphatase (n-C16:1) | H2O + Phosphatidylglycerophosphate (dihexadec-9-enoyl, n-C16:1) -> Phosphatidylglycerol (dihexadec-9-enoyl, n-C16:1) + phosphate | cytosol | 3.1.3.27 | WP_000665091.1 or (BC059799_RS18065 or BC059799_RS14405 or BC059799_RS22480) | -
PSSA161: Phosphatidylserine syntase (n-C16:1) | CDP-1,2-dihexadec-9-enoylglycerol + L-serine -> CMP + H+ + phosphatidylserine (dihexadec-9-enoyl, n-C16:1) | cytosol | 2.7.8.8 | WP_001988708.1 or BC059799_RS26255 or BC059799_RS01435 or WP_000285422.1 | -
PSD161: Phosphatidylserine decarboxylase (n-C16:1) | H+ + phosphatidylserine (dihexadec-9-enoyl, n-C16:1) -> CO2 + phosphatidylethanolamine (dihexadec-9enoyl, n-C16:1) | cytosol | 4.1.1.65 | BC059799_RS10225 | -
LPLIPAL1A161: Lysophospholipase L1 (2-acylglycerophosphotidate, n-C16:1) | 1-hexadec-9-enoyl-sn-glycerol 3-phosphate + H2O -> Glycerol 3-phosphate + H+ + Hexadecenoate (n-C16:1) | cytosol | 3.1.1.5 | BC059799_RS22490 or BC059799_RS20850 | -
G3PAT180: glycerol-3-phosphate acyltransferase (C18:0) | Glycerol 3-phosphate + Octadecanoyl-ACP (n-C18:0ACP) -> 1-octadecanoyl-sn-glycerol 3-phosphate + acyl carrier protein | cytosol | 2.3.1.15 | (WP_000258977.1 or WP_038356700.1) or (BC059799_RS05940 and BC059799_RS26965) | -
ACOAAGPAT180: stearoyl-1-acylglycerol-3-phosphate O-acyltransferase | 1-octadecanoyl-sn-glycerol 3-phosphate + Stearoyl-CoA (n-C18:0CoA) -> CoA + 1,2-dioctadecanoyl-sn-glycerol 3-phosphate | cytosol | 2.3.1.51 | BC059799_RS26915 or WP_001991933.1 or BC059799_RS20265 or WP_000277772.1 | -
DASYN180: CDP-diacylglycerol synthetase (n-C18:0) | CTP + H+ + 1,2-dioctadecanoyl-sn-glycerol 3-phosphate -> CDP-1,2-dioctadecanoylglycerol + Diphosphate | cytosol | 2.7.7.41 | BC059799_RS26150 or WP_000813583.1 | -
PGSA180: Phosphatidylglycerol synthase (n-C18:0) | CDP-1,2-dioctadecanoylglycerol + Glycerol 3-phosphate -> CMP + H+ + Phosphatidylglycerophosphate (dioctadecanoyl, n-C18:0) | cytosol | 2.7.8.5 | WP_001989549.1 or BC059799_RS06930 | -
PGPP180: phosphatidylglycerol phosphate phosphatase (n-C18:0) | H2O + Phosphatidylglycerophosphate (dioctadecanoyl, n-C18:0) -> Phosphatidylglycerol (dioctadecanoyl, n-C18:0) + phosphate | cytosol | 3.1.3.27 | WP_000665091.1 or (BC059799_RS18065 or BC059799_RS14405 or BC059799_RS22480) | -
PSSA180: Phosphatidylserine syntase (n-C18:0) | CDP-1,2-dioctadecanoylglycerol + L-serine -> CMP + H+ + phosphatidylserine (dioctadecanoyl, n-C18:0) | cytosol | 2.7.8.8 | WP_000285422.1 or BC059799_RS26255 or BC059799_RS01435 or WP_001988708.1 | -
PSD180: Phosphatidylserine decarboxylase (n-C18:0) | H+ + phosphatidylserine (dioctadecanoyl, n-C18:0) -> CO2 + phosphatidylethanolamine (dioctadecanoyl, n-C18:0) | cytosol | 4.1.1.65 | BC059799_RS10225 | -
PAPA180: Phosphatidate phosphatase (n-C18:0) | H2O + 1,2-dioctadecanoyl-sn-glycerol 3-phosphate -> 1,2-Diacyl-sn-glycerol (dioctadecanoyl, n-C18:0) + phosphate | cytosol | 3.1.3.4 | - | -
DAGK180: diacylglycerol kinase (n-C18:0) | 1,2-Diacyl-sn-glycerol (dioctadecanoyl, n-C18:0) + ATP -> ADP + H+ + 1,2-dioctadecanoyl-sn-glycerol 3-phosphate | cytosol | 2.7.1.107 | WP_001989858.1 or WP_001991603.1 or WP_000977678.1 or BC059799_RS10040 | -
AGPAT180: 1-octadecanoyl-sn-glycerol 3-phosphate O-acyltransferase (n-C18:0) | 1-octadecanoyl-sn-glycerol 3-phosphate + Octadecanoyl-ACP (n-C18:0ACP) -> acyl carrier protein + 1,2-dioctadecanoyl-sn-glycerol 3-phosphate | cytosol | 2.3.1.51 | BC059799_RS26915 or WP_001991933.1 or WP_000277772.1 or BC059799_RS20265 | -
LPLIPAL1A180: Lysophospholipase L1 (2-acylglycerophosphotidate, n-C18:0) | 1-octadecanoyl-sn-glycerol 3-phosphate + H2O -> Glycerol 3-phosphate + H+ + octadecanoate (n-C18:0) | cytosol | 3.1.1.5 | BC059799_RS22490 or BC059799_RS20850 | -
G3PAT181: glycerol-3-phosphate acyltransferase (C18:1) | Glycerol 3-phosphate + cis-octadec-11-enoyl-[acyl-carrier protein] (n-C18:1) -> 1-octadec-11-enoyl-sn-glycerol 3-phosphate + acyl carrier protein | cytosol | 2.3.1.15 | (WP_000258977.1 or WP_038356700.1) or (BC059799_RS05940 and BC059799_RS26965) | -
AGPAT181: 1-octadec-7-enoyl-sn-glycerol 3-phosphate O-acyltransferase (n-C18:1) | 1-octadec-11-enoyl-sn-glycerol 3-phosphate + cis-octadec-11-enoyl-[acyl-carrier protein] (n-C18:1) -> acyl carrier protein + 1,2-dioctadec-11-enoyl-sn-glycerol 3-phosphate | cytosol | 2.3.1.51 | BC059799_RS26915 or WP_001991933.1 or WP_000277772.1 or BC059799_RS20265 | -
DASYN181: CDP-diacylglycerol synthetase (n-C18:1) | CTP + H+ + 1,2-dioctadec-11-enoyl-sn-glycerol 3-phosphate -> CDP-1,2-dioctadec-11-enoylglycerol + Diphosphate | cytosol | 2.7.7.41 | BC059799_RS26150 or WP_000813583.1 | -
PGSA181: Phosphatidylglycerol synthase (n-C18:1) | CDP-1,2-dioctadec-11-enoylglycerol + Glycerol 3-phosphate -> CMP + H+ + Phosphatidylglycerophosphate (dioctadec-11-enoyl, n-C18:1) | cytosol | 2.7.8.5 | BC059799_RS06930 or WP_001989549.1 | -
PGPP181: phosphatidylglycerol phosphate phosphatase (n-C18:1) | H2O + Phosphatidylglycerophosphate (dioctadec-11-enoyl, n-C18:1) -> Phosphatidylglycerol (dioctadec-11-enoyl, n-C18:1) + phosphate | cytosol | 3.1.3.27 | WP_000665091.1 or (BC059799_RS18065 or BC059799_RS14405 or BC059799_RS22480) | -
PSSA181: Phosphatidylserine syntase (n-C18:1) | CDP-1,2-dioctadec-11-enoylglycerol + L-serine -> CMP + H+ + phosphatidylserine (dioctadec-11-enoyl, n-C18:1) | cytosol | 2.7.8.8 | WP_000285422.1 or BC059799_RS26255 or BC059799_RS01435 or WP_001988708.1 | -
PSD181: Phosphatidylserine decarboxylase (n-C18:1) | H+ + phosphatidylserine (dioctadec-11-enoyl, n-C18:1) -> CO2 + phosphatidylethanolamine (dioctadec-11-enoyl, n-C18:1) | cytosol | 4.1.1.65 | BC059799_RS10225 | -
LPLIPAL1A181: Lysophospholipase L1 (2-acylglycerophosphotidate, n-C18:1) | 1-octadec-11-enoyl-sn-glycerol 3-phosphate + H2O -> Glycerol 3-phosphate + H+ + octadecenoate (n-C18:1) | cytosol | 3.1.1.5 | BC059799_RS20850 or BC059799_RS22490 | -
G3PATAI15: anteisopentadecanoyl-glycerol-3-phosphate O-acyltransferase | fa4coa,Anteiso-C15:0 CoA Anteisopentadecanoyl-CoA + Glycerol 3-phosphate + H+ -> 1-anteisopentadecanoyl-sn-glycerol 3-phosphate (12-methyl-tetradecanoyl, anteiso-C15) + CoA | cytosol | 2.3.1.15 | (WP_038356700.1 or WP_000258977.1) or (BC059799_RS05940 and BC059799_RS26965) | -
ACOAAGPATAI15: anteisopentadecanoyl-1-acylglycerol-3-phosphate O-acyltransferase | 1-anteisopentadecanoyl-sn-glycerol 3-phosphate (12-methyl-tetradecanoyl, anteiso-C15) + fa4coa,Anteiso-C15:0 CoA Anteisopentadecanoyl-CoA -> CoA + H+ + 1,2-dianteisopentadecanoyl-sn-glycerol 3-phosphate (12-methyl-tetradecanoyl, anteiso-C15) | cytosol | 2.3.1.51 | BC059799_RS26915 or WP_001991933.1 or WP_000277772.1 or BC059799_RS20265 | -
DASYNAI15: anteisopentadecanoyl-phosphatidate cytidylyltransferase | CTP + H+ + 1,2-dianteisopentadecanoyl-sn-glycerol 3-phosphate (12-methyl-tetradecanoyl, anteiso-C15) -> CDP-1,2-dianteisopentadecanoylglycerol (12-methyl-tetradecanoyl, anteiso-C15) + Diphosphate | cytosol | 2.7.7.41 | BC059799_RS26150 or WP_000813583.1 | -
PGSAAI15: anteisopentadecanoyl-CDPdiacylglycerolsn-glycerol-3-phosphate 3-phosphatidyltransferase | CDP-1,2-dianteisopentadecanoylglycerol (12-methyl-tetradecanoyl, anteiso-C15) + Glycerol 3-phosphate -> CMP + H+ + Phosphatidylglycerophosphate (12-methyl-tetradecanoyl, anteiso-C15) | cytosol | 2.7.8.5 | BC059799_RS06930 or WP_001989549.1 | -
PGPPAI15: anteisopentadecanoyl-Phosphatidylglycerophosphate phosphohydrolase | H2O + Phosphatidylglycerophosphate (12-methyl-tetradecanoyl, anteiso-C15) -> Phosphatidylglycerol (12-methyl-tetradecanoyl, anteiso-C15) + phosphate | cytosol | 3.1.3.27 | WP_000665091.1 or (BC059799_RS14405 or BC059799_RS18065 or BC059799_RS22480) | -
PSSAAI15: anteisopentadecanoyl-CDPdiacylglycerol-serine O-phosphatidyltransferase | CDP-1,2-dianteisopentadecanoylglycerol (12-methyl-tetradecanoyl, anteiso-C15) + L-serine -> CMP + H+ + Phosphatidylserine (12-methyl-tetradecanoyl, anteiso-C15) | cytosol | 2.7.8.8 | WP_001988708.1 or WP_000285422.1 or BC059799_RS26255 or BC059799_RS01435 | -
PSDAI15: anteisopentadecanoyl-phosphatidylserine decarboxylase | H+ + Phosphatidylserine (12-methyl-tetradecanoyl, anteiso-C15) -> CO2 + Phosphatidylethanolamine (12-methyl-tetradecanoyl, anteiso-C15) | cytosol | 4.1.1.65 | BC059799_RS10225 | -
G3PATAI17: anteisoheptadecanoyl-glycerol-3-phosphate O-acyltransferase | fa12coa,Anteiso-C17:0 CoA Anteisoheptadecanoyl-CoA + Glycerol 3-phosphate -> 1-anteisoheptadecanoyl-sn-glycerol 3-phosphate (14-methyl-hexadecanoyl, anteiso-C17) + CoA | cytosol | 2.3.1.15 | (WP_000258977.1 or WP_038356700.1) or (BC059799_RS05940 and BC059799_RS26965) | -
ACOAAGPATAI17: anteisoheptadecanoyl-1-acylglycerol-3-phosphate O-acyltransferase | 1-anteisoheptadecanoyl-sn-glycerol 3-phosphate (14-methyl-hexadecanoyl, anteiso-C17) + fa12coa,Anteiso-C17:0 CoA Anteisoheptadecanoyl-CoA -> CoA + 1,2-dianteisoheptadecanoyl-sn-glycerol 3-phosphate (14-methyl-hexadecanoyl, anteiso-C17) | cytosol | 2.3.1.51 | BC059799_RS26915 or WP_001991933.1 or BC059799_RS20265 or WP_000277772.1 | -
DASYNAI17: anteisoheptadecanoyl-phosphatidate cytidylyltransferase | CTP + H+ + 1,2-dianteisoheptadecanoyl-sn-glycerol 3-phosphate (14-methyl-hexadecanoyl, anteiso-C17) -> CDP-1,2-dianteisoheptadecanoylglycerol (14-methyl-hexadecanoyl, anteiso-C17) + Diphosphate | cytosol | 2.7.7.41 | WP_000813583.1 or BC059799_RS26150 | -
PGSAAI17: anteisoheptadecanoyl-CDPdiacylglycerolsn-glycerol-3-phosphate 3-phosphatidyltransferase | CDP-1,2-dianteisoheptadecanoylglycerol (14-methyl-hexadecanoyl, anteiso-C17) + Glycerol 3-phosphate -> CMP + H+ + Phosphatidylglycerophosphate (14-methyl-hexadecanoyl, anteiso-C17) | cytosol | 2.7.8.5 | BC059799_RS06930 or WP_001989549.1 | -
PGPPAI17: anteisoheptadecanoyl-Phosphatidylglycerophosphate phosphohydrolase | H2O + Phosphatidylglycerophosphate (14-methyl-hexadecanoyl, anteiso-C17) -> Phosphatidylglycerol (14-methyl-hexadecanoyl, anteiso-C17) + phosphate | cytosol | 3.1.3.27 | WP_000665091.1 or (BC059799_RS18065 or BC059799_RS14405 or BC059799_RS22480) | -
PSSAAI17: anteisoheptadecanoyl-CDPdiacylglycerol-serine O-phosphatidyltransferase | CDP-1,2-dianteisoheptadecanoylglycerol (14-methyl-hexadecanoyl, anteiso-C17) + L-serine -> CMP + H+ + Phosphatidylserine (14-methyl-hexadecanoyl, anteiso-C17) | cytosol | 2.7.8.8 | WP_000285422.1 or BC059799_RS01435 or BC059799_RS26255 or WP_001988708.1 | -
PSDAI17: anteisoheptadecanoyl-phosphatidylserine decarboxylase | H+ + Phosphatidylserine (14-methyl-hexadecanoyl, anteiso-C17) -> CO2 + Phosphatidylethanolamine (14-methyl-hexadecanoyl, anteiso-C17) | cytosol | 4.1.1.65 | BC059799_RS10225 | -
PAAI17P: anteisoheptadecanoyl-phosphatidic acid phosphatase | H2O + 1,2-dianteisoheptadecanoyl-sn-glycerol 3-phosphate (14-methyl-hexadecanoyl, anteiso-C17) -> 1,2-Dianteisoheptadecanoyl-sn-glycerol + phosphate | cytosol | 3.1.3.4 | - | -
AIHDUDPMG: anteisoheptadecanoyl-UDP-glucosyltransferase (monoglucosyl) | 1,2-Dianteisoheptadecanoyl-sn-glycerol + UDPglucose <-> H+ + Monoglucosyl-1,2 dianteisoheptadecanoylglycerol + UDP | cytosol | - | BC059799_RS15545 | -
AIHDUPDG: anteisoheptadecanoyl-UDP-glucosyltransferase (diglucosyl) | Monoglucosyl-1,2 dianteisoheptadecanoylglycerol + UDPglucose <-> Diglucosyl-1,2 dianteisoheptadecanoylglycerol + H+ + UDP | cytosol | - | BC059799_RS15545 | -
IAHDGK: anteisoheptadecanoyl-Diacylglycerol kinase | 1,2-Dianteisoheptadecanoyl-sn-glycerol + ATP -> ADP + H+ + 1,2-dianteisoheptadecanoyl-sn-glycerol 3-phosphate (14-methyl-hexadecanoyl, anteiso-C17) | cytosol | 2.7.1.107 | BC059799_RS10040 or WP_001989858.1 or WP_001991603.1 or WP_000977678.1 | -
G3PATI14: isotetradecanoyl-glycerol-3-phosphate O-acyltransferase | Glycerol 3-phosphate + H+ + fa1coa,Iso-C14:0 CoA Isotetradecanoyl-CoA -> 1-isotetradecanoyl-sn-glycerol 3-phosphate (12-methyl-tridecanoyl, iso-C14) + CoA | cytosol | 2.3.1.15 | (WP_038356700.1 or WP_000258977.1) or (BC059799_RS05940 and BC059799_RS26965) | -